762983.3 (emmamglass/ProbioticsAndWomensHealth), a genome-scale metabolic model of Succinatimonas hippei YIT 12066: subsystems with one or two reactions
The model file names no subsystems; reactions are grouped by the subsystem or pathway that their identifiers have in BiGG, VMH, KEGG or MetaCyc, so a group may be only a fragment of its pathway.
Gene identifiers with a prefix, such as plen:EIM92_01785, appear to be sequence matches in KEGG and can belong to other species.

Ascorbate and aldarate metabolism
1. L-ascorbate 6-phosphate lactonase (rxn07492_c), EC 3.1.1.-
   L-Ascorbate 6-phosphate + H2O <-> 3-keto-L-gulonate-6-phosphate  (cytosol)
   Genes: plen:EIM92_01785
2. D-Glucuronolactone:NAD+ oxidoreductase (rxn02122_c), EC 1.2.1.3
   Glucurone + 2 H2O + NAD <-> D-Glucarate + NADH + 3 H+  (cytosol)
   Genes: cbol:CGC65_02880

Biosynthesis of unsaturated fatty acids
1. rxn07573 (rxn07573_c), EC 1.1.1.-
   3-Oxostearoyl-CoA + NADPH + H+ <-> 3-Hydroxystearoyl-CoA + NADP  (cytosol)
   Genes: bgj:AWC36_11180 or tau:Tola_2192 or jeo:JMA_34360 or dwd:DSCW_59070 or dwd:DSCW_59060 or psyt:DSAG12_03427

N-Glycan biosynthesis
1. GDPmannose:dolichyl-phosphate O-beta-D-mannosyltransferase (rxn05918_c), EC 2.4.1.83
   GDP-mannose + Dolichyl phosphate + H+ <-> Dolichyl phosphate D-mannose + GDP  (cytosol)
   Genes: mag:amb1082 or bfs:BF9343_3177 or bhl:Bache_0964

Kdo transfer to lipid IVA III (Chlamydia)
1. Cmp-3-Deoxy-D-Manno-Oct-2-Ulosonate:(Kdo)2-Lipid Iva 3-Deoxy-D-Manno-Oct-2-Ulosonate Transferase [(2->8) Glycosidic Bond-Forming] (rxn16607_c), EC 2.4.99.14
   CMP-KDO + kdo2-lipid iva <-> Kdo3-lipid IVA + CMP + H+  (cytosol)
   Genes: hhl:Halha_2401 or hor:Hore_18890 or zdf:AN401_00745

superpathway of (Kdo)2-lipid A biosynthesis
1. D-Arabinose-5-Phosphate Aldose-Ketose-Isomerase (rxn32044_c), EC 5.3.1.13
   D-Ribulose5-phosphate <-> D-Arabinose5-phosphate  (cytosol)
   Genes: lul:LPB138_02015 or seds:AAY24_09845

Naphthalene degradation
1. Alcohol:Nad+ Oxidoreductase (rxn31891_c), EC 1.1.1.1
   (2-Naphthyl)methanol + NAD <-> 2-Naphthaldehyde + NADH + H+  (cytosol)
   Genes: cpra:CPter91_4523 or jar:G7057_08870
2. 1-Hydroxymethylnaphthalene:Nad+ Oxidoreductase (rxn04726_c), EC 1.1.1.1
   1-Naphthalenemethanol + NAD <-> 1-Naphthaldehyde + NADH + H+  (cytosol)
   Genes: cpra:CPter91_4523 or jar:G7057_08870

Tyrosine metabolism
1. 3,4-Dihydroxyphenylglycolaldehyde Reductase (rxn38318_c), EC 1.1.1.1
   3,4-Dihydroxymandelaldehyde + NADH + H+ <-> 3,4-Dihydroxyphenylethyleneglycol + NAD  (cytosol)
   Genes: cpra:CPter91_4523 or jar:G7057_08870
2. rxn01203 (rxn01203_c), EC 4.1.2.-
   4-Oxobutanoate + Pyruvate <-> 2,4-Dihydroxyhept-2-enedioate  (cytosol)
   Genes: ova:OBV_39060

Aminoacyl-tRNA biosynthesis
1. Glu-Trna(Gln):L-Glutamine Amido-Ligase(Adp-Forming) (rxn10534_c), EC 6.3.5.7
   Glu-tRNA(Gln) + H2O + ATP + L-Glutamine <-> Gln-tRNA(Gln) + ADP + Phosphate + L-Glutamate + H+  (cytosol)
   Genes: ere:EUBREC_1168
2. Asp-tRNA(Asn):L-glutamine amido-ligase (ADP-forming) (rxn11595_c), EC 6.3.5.6
   Asn-tRNA(Asn) + ADP + Phosphate + L-Glutamate + 2 H+ <-> Asp-tRNA(Asn) + H2O + ATP + L-Glutamine  (cytosol)
   Genes: ere:EUBREC_1168

Polycyclic aromatic hydrocarbon degradation
1. Cis-4,5-Dihydroxycyclohexa-1(6),2-Diene-1,2-Dicarboxylate:Nad+ Oxidoreductase (rxn03587_c), EC 1.3.1.64
   Phthalate-4,5-cis-dihydrodiol + NAD -> 4,5-Dihydroxyphthalate + NADH + H+  (cytosol)
   Genes: moc:BB934_42765

molybdenum cofactor biosynthesis
1. ATP:molybdopterin adenylyltransferase (rxn16574_c), EC 2.7.7.75
   Molybdopterin + ATP <-> 5'-O-{[({[(5aR,8R,9aR)-2-amino-4-oxo-6-sulfanyl-7-sulfido-3,5,5a,8,9a,10-hexahydro-4H-pyrano[3,2-g]pteridin-8-yl]methoxy}phosphinato)oxy]phosphinato}adenosine + PPi  (cytosol)
   Genes: rpne:NCTC8284_03738
2. Adenylyl-Molybdopterin:Molybdate Molybdate Transferase (Amp-Forming) (rxn16583_c), EC 2.10.1.1
   Molybdate + 5'-O-{[({[(5aR,8R,9aR)-2-amino-4-oxo-6-sulfanyl-7-sulfido-3,5,5a,8,9a,10-hexahydro-4H-pyrano[3,2-g]pteridin-8-yl]methoxy}phosphinato)oxy]phosphinato}adenosine + H+ <-> Mo-molybdopterin + H2O + AMP  (cytosol)
   Genes: aai:AARI_04680 or iva:Isova_2221

Phenylpropanoid biosynthesis
1. Beta-D-Glucosyl-2-Coumarinate Glucohydrolase (rxn33569_c), EC 3.2.1.21
   beta-D-Glucosyl-2-coumarinate + H2O <-> 2-Coumarinate + beta-D-Glucose  (cytosol)
   Genes: now:GBF35_11770

Sphingolipid metabolism
1. Sulfatide sulfohydrolase (rxn06798_c), EC 3.1.6.1, 3.1.6.8
   Sulfatide + H2O <-> Cerebroside + Sulfate + H+  (cytosol)
   Genes: vir:X953_15095 or meku:HUW50_24170 or pcay:FRD00_07775 or cpe:CPE0231 or gog:C1280_04490
2. Acylneuraminyl hydrolase (rxn15443_c), EC 3.2.1.18
   5-acetamido-3,5-dideoxy-D-glycero-beta-D-galacto-non-2-ulopyranosonate + Cerebroside <-> GM4 + H2O  (cytosol)
   Genes: gmr:GmarT_15580

Steroid hormone biosynthesis
1. Estrone 3-sulfate sulfohydrolase (rxn02798_c), EC 3.1.6.1, 3.1.6.2
   Estrone 3-sulfate + H2O -> Estrone + Sulfate + H+  (cytosol)
   Genes: vir:X953_15095 or meku:HUW50_24170 or pcay:FRD00_07775 or cpe:CPE0231

Metabolism of xenobiotics by cytochrome P450
1. Trichloroethanol:NAD+ oxidoreductase (rxn32682_c), EC 1.1.1.1
   Chloral hydrate + NADH + H+ <-> Trichloroethanol + H2O + NAD  (cytosol)
   Genes: jar:G7057_08870
2. 1,2-Dihydronaphthalene-1,2-diol dehydrogenase (rxn32876_c), EC 1.3.1.20
   1,2-Dihydronaphthalene-1,2-diol + NADP -> 1,2-Naphthalenediol + NADPH + H+  (cytosol)
   Genes: ppol:X809_04420

Retinol metabolism
1. Retinol Dehydrogenase (rxn32074_c), EC 1.1.1.1, 1.1.1.105
   Retinol + NAD <-> Retinal + NADH + H+  (cytosol)
   Genes: jar:G7057_08870

4-hydroxyphenylacetate degradation
1. 4-Hydroxy-2-Oxo-Heptandioate Succinate Semialdehyde-Lyase (Pyruvate-Forming) (rxn01202_c), EC 4.1.2.-, 4.1.2.52
   4-Hydroxy-2-ketopimelate <-> Pyruvate + 4-Oxobutanoate  (cytosol)
   Genes: ova:OBV_39060

Steroid biosynthesis
1. Farnesyl-diphosphate:farnesyl-diphosphate farnesyltransferase (rxn37933_c), EC 2.5.1.-, 2.5.1.103, 2.5.1.21
   2 Farnesyldiphosphate -> PPi + H+ + Presqualene diphosphate  (cytosol)
   Genes: afi:Acife_1269
2. SQS (rxn38677_c), EC 1.3.1.96, 2.5.1.21
   Presqualene diphosphate + NADPH -> Supraene + NADP + PPi  (cytosol)
   Genes: afi:Acife_1269

superpathway of ergosterol biosynthesis I
1. Farnesyl-diphosphate farnesyltransferase (rxn32418_c), EC 2.5.1.21
   NADPH + 2 Farnesyldiphosphate -> NADP + 2 PPi + H+ + Supraene  (cytosol)
   Genes: afi:Acife_1269

cyanate degradation
1. Carbonic acid hydro-lyase (rxn37640_c), EC 4.2.1.1
   H+ + H2CO3 <-> H2O + CO2  (cytosol)
   Genes: thk:CCZ27_16710 or alg:AQULUS_11450

Lysine degradation
1. Crotonyl-Coa Reductase (Nad+) (rxn23000_c), EC 1.3.1.44, 1.3.8.1
   NAD + Butyryl-CoA <-> NADH + H+ + Crotonyl-CoA  (cytosol)
   Genes: gho:AL542_14880
2. L-3-Aminobutyryl-CoA ammonia-lyase (rxn02170_c), EC 4.3.1.14
   L-3-Aminobutyryl-CoA -> NH3 + Crotonyl-CoA  (cytosol)
   Genes: azi:AzCIB_1070

Caprolactam degradation
1. epsilon-Caprolactone lactonohydrolase (rxn02663_c), EC 3.1.1.-, 3.1.1.17
   2-Oxepanone + H2O -> 6-Hydroxyhexanoate + H+  (cytosol)
   Genes: orb:IPMB12_06775 or lmoi:VV02_16325

Carbon fixation in photosynthetic organisms
1. Transketolase, Putative (rxn31366_c), EC 2.2.1.1
   D-fructose-6-phosphate + Glyceraldehyde3-phosphate <-> D-Xylulose5-phosphate + D-Erythrose4-phosphate  (cytosol)
   Genes: orb:IPMB12_04750 or apv:Apar_0129 or carg:RSJ17_05585 or cazo:G3A45_06300
2. Sedoheptulose 1,7-Bisphosphate D-Glyceraldehyde-3-Phosphate-Lyase (rxn31868_c), EC 4.1.2.-, 4.1.2.13
   Glycerone-phosphate + D-Erythrose4-phosphate <-> Sedoheptulose 1,7-bisphosphate  (cytosol)
   Genes: smw:SMWW4_v1c40470 or bpro:PMF13cell1_00598

Styrene degradation
1. Acrylamidase (rxn38278_c), EC 3.5.1.4
   Acrylamide + H2O -> Acrylate + NH3  (cytosol)
   Genes: kva:Kvar_3224 or oca:OCAR_4104 or vei:Veis_0353 or lagg:B0E33_10030

enterobacterial common antigen biosynthesis
1. Udp-N-Acetyl-D-Glucosamine:Undecaprenyl-Phosphate N-Acetyl-D-Glucosamine Phosphotransferase (rxn08040_c), EC 2.7.8.33
   Undecaprenylphosphate + UDP-N-acetylglucosamine <-> Undecaprenyl diphospho N-acetyl-glucosamine + UMP  (cytosol)
   Genes: gur:Gura_3046

L-idonate degradation
1. L-Idonate:NADP oxidoreductase (rxn03954_c), EC 1.1.1.128, 1.1.1.264
   L-Idonate + NADP <-> 5-Dehydrogluconate + NADPH + H+  (cytosol)
   Genes: azc:AZC_2613 or pstg:E8M01_11415

citrate lyase activation
1. Atp:3'-Dephospho-Coa 5-Triphosphoribosyltransferase (rxn09320_c), EC 2.4.2.52, 2.7.8.25
   ATP + Dephospho-CoA <-> 2'-(5''-triphosphoribosyl)-3'-dephospho-CoA + Adenine  (cytosol)
   Genes: auh:AWM75_07060

Lipoic acid metabolism
1. octanoyl-[acp]:protein N6-octanoyltransferase (rxn07580_c), EC 2.3.1.181
   Apoprotein + Octanoyl-ACP <-> Protein N6-(octanoyl)lysine + H+ + ACP  (cytosol)
   Genes: bdo:EL88_08185

Biosynthesis of ansamycins
1. 1-deoxy-1-imino-D-erythrose 4-phosphate synthase (rxn38499_c), EC 2.2.1.1
   Aminofructose 6-phosphate + ribose-5-phosphate <-> Iminoerythrose 4-phosphate + Sedoheptulose7-phosphate  (cytosol)
   Genes: orb:IPMB12_04750 or apv:Apar_0129 or carg:RSJ17_05585 or cazo:G3A45_06300

Fluorobenzoate degradation
1. 5-fluoromuconolactone lactonohydrolase (rxn07908_c), EC 3.1.1.45
   5-Fluoromuconolactone + H2O <-> F- + 2 H+ + Maleylacetate  (cytosol)
   Genes: dpg:DESPIGER_0862 or lgl:AO203_08880
2. 4-fluoromuconolactone lactonohydrolase (rxn07909_c), EC 3.1.1.45
   4-Fluoromuconolactone + H2O <-> 2 H+ + F- + Maleylacetate  (cytosol)
   Genes: dpg:DESPIGER_0862 or lgl:AO203_08880

D-Alanine metabolism
1. ALAR (rxn38030_c), EC 5.1.1.1
   L-Alanine <-> D-Alanine  (cytosol)
   Genes: asr:WL1483_96 or rrs:RoseRS_2559
2. ALAALAr (rxn38070_c), EC 6.3.2.4
   2 D-Alanine + ATP -> ADP + Phosphate + H+ + Ala-Ala  (cytosol)
   Genes: ppr:PBPRB0927

benzoyl-CoA degradation I (aerobic)
1. Benzoyl-Coa,Nadph:Oxygen Oxidoreductase (2,3-Hydroxylating) (rxn16399_c), EC 1.14.12.21, 1.14.13.208
   Benzoyl-CoA + NADPH + O2 + H+ -> 2,3-Dihydro-2,3-dihydroxybenzoyl-CoA + H2O + NADP  (cytosol)
   Genes: niy:FQ775_02915

pyruvate fermentation to acetate and lactate I
1. Pyruvate Dehydrogenase (rxn30418_c), EC 1.2.1.-, 1.2.1.M10, 1.2.4.1
   NAD + CoA + Pyruvate <-> NADH + CO2 + Acetyl-CoA  (cytosol)
   Genes: nei:BG910_02190

superpathway of cytosolic glycolysis (plants), pyruvate dehydrogenase and TCA cycle
1. 2-Oxoglutarate dehydrogenase complex (rxn17745_c), EC 1.2.1.M9, 1.2.4.2, 1.8.1.4
   NAD + CoA + 2-Oxoglutarate <-> NADH + CO2 + Succinyl-CoA  (cytosol)
   Genes: nei:BG910_02190

superpathway of seleno-compound metabolism
1. O3-Acetyl-L-serine acetate-lyase (adding hydrogen sulfide) (rxn35480_c), EC 2.5.1.47
   O-Acetyl-L-serine + Selenide <-> Selenocysteine + Acetate  (cytosol)
   Genes: pfla:Pflav_073950 or erl:AOC36_06040

C5-Branched dibasic acid metabolism
1. Itaconate--CoA ligase (ADP-forming) (rxn30152_c), EC 6.2.1.5
   Itaconate + ATP + CoA <-> Itaconyl-CoA + ADP + Phosphate  (cytosol)
   Genes: palh:B1H58_01080 or tau:Tola_2226 or mig:Metig_0779

unsaturated, even numbered fatty acid beta-oxidation
1. Atech2 (rxn32636_c), EC 4.2.1.119, 4.2.1.17, 4.2.1.55
   3-Hydroxybutanoyl-CoA <-> H2O + Crotonyl-CoA  (cytosol)
   Genes: dex:HWD60_13890

glycerol degradation V
1. Phosphoenolpyruvate:glycerone phosphotransferase (rxn00745_c), EC 2.7.1.121
   Glycerone + Phosphoenolpyruvate -> Pyruvate + Glycerone-phosphate  (cytosol)
   Genes: hmo:HM1_0838 or amd:AMED_7746

Butirosin and neomycin biosynthesis
1. FMNH2:NAD+ oxidoreductase (rxn03974_c), EC 1.5.1.-, 1.5.1.29, 1.5.1.39
   NAD + FMNH2 <-> NADH + FMN + H+  (cytosol)
   Genes: mpi:Mpet_2012
2. FMN reductase (rxn13939_c), EC 1.5.1.-, 1.5.1.29, 1.5.1.38
   NADPH + FMN + H+ <-> NADP + FMNH2  (cytosol)
   Genes: mpi:Mpet_2012

beta-alanine biosynthesis II
1. Propionate--Coa Ligase (rxn28089_c), EC 6.2.1.1, 6.2.1.17
   ATP + CoA + Propionate -> PPi + AMP + H+ + Propionyl-CoA  (cytosol)
   Genes: mhd:Marky_1817

Ether lipid metabolism
1. Plasmanylcholine 2-acylhydrolase (rxn07264_c), EC 3.1.1.4
   1-Radyl-2-acyl-sn-glycero-3-phosphocholine + H2O <-> 1-Alkyl-sn-glycero-3-phosphocholine + Carboxylic acid + H+  (cytosol)
   Genes: bvi:Bcep1808_6306
2. Plasmenylethanolamine 2-acylhydrolase (rxn07256_c), EC 3.1.1.4
   Plasmenylethanolamine + H2O <-> 1-Alkenylglycerophosphoethanolamine + Carboxylic acid + H+  (cytosol)
   Genes: bvi:Bcep1808_6306

L-lysine biosynthesis I
1. L-Aspartate-4-Semialdehyde Hydro-Lyase (Adding Pyruvate And Cyclizing) (rxn01644_c), EC 4.2.1.52
   Pyruvate + L-Aspartate4-semialdehyde -> Dihydrodipicolinate + 2 H2O + H+  (cytosol)

nitrate reduction V (assimilatory)
1. Nitrite reductase (NAD(P)H) (rxn26394_c), EC 1.7.1.4
   3 NADH-P-OR-NOP + 4 H+ + Nitrite <-> 3 NAD(P)+ + 2 H2O + NH3  (cytosol)

nitrite-dependent anaerobic methane oxidation
1. R09996 (rxn16842_c)
   2 NO <-> O2 + N2  (cytosol)

L-methionine biosynthesis IV (archaea)
1. rxn41427_c, EC 2.8.1.m
   2 Reduced-ferredoxins + 3 H+ + H2S + L-Aspartate4-semialdehyde <-> 2 Oxidized-ferredoxins + H2O + Homocysteine  (cytosol)

nitrate reduction II (assimilatory)
1. Ferredoxin-Nitrite Reductase (rxn27852_c), EC 1.7.7.1
   2 H2O + NH3 + 6 Oxidized-ferredoxins <-> 7 H+ + Nitrite + 6 Reduced-ferredoxins  (cytosol)

nitrate reduction I (denitrification)
1. Trans-Rxn0-239.Cp (rxn09004_c)
   Nitrite [extracellular] + Nitrate [extracellular] <-> Nitrate [cytosol] + Nitrite [cytosol]

pyoverdine I biosynthesis
1. RXN-11126 (rxn21417_c)
   2 N5-formyl-N5-hydroxy-L-ornithine + L-Glutamate + L-Lysine + L-Arginine + 2 L-Serine + L-Tyrosine + 2 L-Threonine + L-2,4-Diaminobutyrate <-> ferribactin + 12 H2O  (cytosol)
2. rxn42091_c
   11 ATP + L-Glutamate + L-Lysine + L-Arginine + 2 L-Serine + L-Tyrosine + 2 L-Threonine + L-2,4-Diaminobutyrate + 2 N5-formyl-N5-hydroxy-L-ornithine <-> H2O + 11 PPi + 11 AMP + 22 H+ + ferribactin  (cytosol)

nitrogen fixation II (flavodoxin)
1. Reduced Flavodoxin:Dinitrogen Oxidoreductase (Atp-Hydrolysing) (rxn20288_c), EC 1.19.6.1
   H2O + ATP + 7 H+ + N2 + 6 Reduced-flavodoxins <-> ADP + Phosphate + 2 NH3 + 6 Oxidized-flavodoxins  (cytosol)

pyrimidine deoxyribonucleotides de novo biosynthesis II
1. RXN0-723 (rxn26471_c)
   CTP + 2 H+ + Reduced-flavodoxins <-> H2O + dCTP + Oxidized-flavodoxins  (cytosol)

iron reduction and absorption
1. RXN-9458.ce (rxn25583_c)
   2 Fe2+ [extracellular] <-> 2 Fe2+ [cytosol]

hydrogen production I
1. bifurcating [FeFe] hydrogenase (rxn22535_c), EC 1.12.1.4
   NAD + 2 H2 + 2 Oxidized-ferredoxins <-> NADH + 3 H+ + 2 Reduced-ferredoxins  (cytosol)